One subsystem of 1196169.3 (emmamglass/PATHGENN), a genome-scale metabolic model of Listeria monocytogenes serotype 1/2a str. 10-0933: 28 reactions and 40 genes.
The model file names no subsystems; reactions are grouped by the subsystem or pathway that their identifiers have in BiGG, VMH, KEGG or MetaCyc, so a group may be only a fragment of its pathway.
The model names genes by KEGG entries, such as sfa:Sfla_2548. These are probably homologs, not this organism's own genes.

- Creatinine + H2O + H+ <-> N-Methylhydantoin + NH3 in the cytosol. Creatinine iminohydrolase (EC 3.5.4.1, 3.5.4.21), encoded by sfa:Sfla_2548.
- 2 H2O + ATP + N-Methylhydantoin -> N-Carbamoylsarcosine + ADP + Phosphate + 2 H+ in the cytosol. N-Methylimidazolidine-2,4-dione amidohydrolase (ATP-hydrolysing) (EC 3.5.2.14), encoded by osg:BST96_03970.
- D-Aspartate + 4-Hydroxy-2-oxoglutarate <-> Oxaloacetate + 4-Hydroxy-L-glutamate in the cytosol. D-Aspartate:2-oxoglutarate aminotransferase (EC 2.6.1.21), encoded by lmn:LM5578_1766.
- Creatinine + H2O <-> Creatine in the cytosol. Creatinine amidohydrolase (EC 3.5.2.10), encoded by lmn:LM5578_2169 or crs:FQB35_12790 or lmn:LM5578_0213.
- ATP + Creatine <-> Phosphocreatine + ADP + H+ in the cytosol. ATP:creatine N-phosphotransferase (EC 2.7.3.2), encoded by opr:Ocepr_1794.
- gamma-L-Glutamylputrescine + H2O + O2 -> gamma-glutamyl-gamma-butyraldehyde + H2O2 + NH3 in the cytosol. rxn05124 (EC 1.4.3.-, 1.4.3.M3), encoded by bac:BamMC406_5161.
- L-Arginine + H+ <-> Agmatine + CO2 in the cytosol. ARGDC (EC 4.1.1.19), encoded by spor:SporoP33_09465.
- H2O + Agmatine -> N-Carbamoylputrescine + NH3 in the cytosol. AGMATINE-DEIMINASE-RXN (EC 3.5.3.12), encoded by lms:LMLG_0127 or lmt:LMRG_02467.
- Allophanate + H2O + 3 H+ -> 2 CO2 + 2 NH3 in the cytosol. Urea-1-carboxylate amidohydrolase (EC 3.5.1.54), encoded by ndp:E2C04_14660.
- trans-4-Hydroxy-L-proline + NAD <-> 3-Hydroxy-L-1-pyrroline-5-carboxylate + NADH + 2 H+ in the cytosol. HPROa (EC 1.5.1.2), encoded by lmo:lmo1387 or fpla:A4U99_07255 or lmo:lmo0396.
- NADP + trans-4-Hydroxy-L-proline <-> NADPH + 2 H+ + 3-Hydroxy-L-1-pyrroline-5-carboxylate in the cytosol. L-hydroxyproline dehydrogenase (NADP) (EC 1.5.1.2), encoded by lmo:lmo1387 or fpla:A4U99_07255 or lmo:lmo0396.
- Putrescine + Acetyl-CoA -> N-Acetylputrescine + CoA + H+ in the cytosol. Acetyl-Coa:Putrescine N-Acetyltransferase (EC 2.3.1.57), encoded by fnu:FN1057 or zpr:ZPR_3595 or aarg:Aargi30884_21960 or lmn:LM5578_2599 or cbol:CGC65_18015 or lmo:lmo0009.
- (2S,4R)-2-amino-4-hydroxypentanedioate + 2-Oxoglutarate <-> (2R)-2-hydroxy-4-oxopentanedioate + L-Glutamate in the cytosol. L-erythro-4-Hydroxyglutamate:2-oxoglutarate aminotransferase (EC 2.6.1.1, 2.6.1.23), encoded by pfu:PF0522 or lmn:LM5578_2098.
- N-Acetylornithine + L-Glutamate <-> Ornithine + N-Acetyl-L-glutamate in the cytosol. 2-N-acetyl-L-ornithine:L-glutamate N-acetyltransferase (EC 2.3.1.35), encoded by lmo:lmo1590.
- Ornithine + Carbamoylphosphate -> Phosphate + H+ + Citrulline in the cytosol. Carbamoyl-phosphate:L-ornithine carbamoyltransferase (EC 2.1.3.3), encoded by lmt:LMRG_01380 or kcr:Kcr_0501.
- Ornithine -> L-Proline + NH3 in the cytosol. L-Ornithine Ammonia-Lyase (Cyclizing; L-Proline-Forming) (EC 4.3.1.12), encoded by car:cauri_1343.
- L-Proline + NADP <-> 1-Pyrroline-5-carboxylate + NADPH + 2 H+ in the cytosol. 1-pyrroline-5-carboxylate reductase (EC 1.5.1.2), encoded by lmo:lmo1387 or fpla:A4U99_07255 or lmo:lmo0396.
- NAD + L-Proline <-> NADH + 2 H+ + 1-Pyrroline-5-carboxylate in the cytosol. 1-pyrroline-5-carboxylate reductase (EC 1.5.1.2), encoded by lmo:lmo1387 or fpla:A4U99_07255 or lmo:lmo0396.
- L-Proline -> D-Proline in the cytosol. Proline Racemase (EC 5.1.1.4), encoded by hdi:HDIA_0807.
- ATP + N-Acetyl-L-glutamate <-> ADP + n-acetylglutamyl-phosphate in the cytosol. ACETYLGLUTKIN-RXN (EC 2.7.2.8), encoded by lmo:lmo1589.
- n-acetylglutamyl-phosphate + NADPH + H+ <-> NADP + Phosphate + 2-Acetamido-5-oxopentanoate in the cytosol. N-Acetyl-G-Glutamyl-Phosphate Reductase, Irreversible, Mitochondrial (EC 1.2.1.38), encoded by lmoe:BN418_1868.
- 2-Oxoglutarate + N-Acetylornithine <-> 2-Acetamido-5-oxopentanoate + L-Glutamate in the cytosol. 2-N-acetyl-L-ornithine:2-oxoglutarate 5-aminotransferase (EC 2.6.1.11), encoded by lmo:lmo1588.
- Acetyl-CoA + L-Glutamate -> CoA + H+ + N-Acetyl-L-glutamate in the cytosol. Amino-Acid N-Acetyltransferase (EC 2.3.1.1), encoded by lmo:lmo1590.
- ATP + L-Glutamate <-> ADP + L-Glutamyl 5-phosphate in the cytosol. ATP-L-glutamate 5-phosphotransferase (EC 2.7.2.11), encoded by lmo:lmo1260.
- L-Glutamyl 5-phosphate + NADPH + H+ -> L-Glutamate5-semialdehyde + NADP + Phosphate in the cytosol. Glutamate-5-Semialdehyde Dehydrogenase, Glyoxysome (EC 1.2.1.41), encoded by lmn:LM5578_1397.
- 4-Guanidinobutanamide + H2O -> 4-Guanidinobutanoate + NH3 in the cytosol. 4-Guanidinobutanamide amidohydrolase (EC 3.5.1.4), encoded by vei:Veis_0353 or fbt:D770_25305 or lmt:LMRG_02147 or lagg:B0E33_10030 or lmos:LMOSLCC7179_0825.
- H2O + L-Arginine -> NH3 + Citrulline in the cytosol. ARGININE-DEIMINASE-RXN (EC 3.5.3.6), encoded by lmn:LM5578_2973.
- trans-4-Hydroxy-L-proline <-> cis-4-Hydroxy-D-proline in the cytosol. trans-4-Hydroxy-L-proline 2-epimerase (EC 5.1.1.8), encoded by mpc:Mar181_0042.

Genes: lmo:lmo1590, sfa:Sfla_2548, lmn:LM5578_1766, lmn:LM5578_2169, crs:FQB35_12790, lmn:LM5578_0213, bac:BamMC406_5161, spor:SporoP33_09465, lmn:LM5578_1397, ndp:E2C04_14660, lmo:lmo1387, fpla:A4U99_07255, lmo:lmo0396, fnu:FN1057, zpr:ZPR_3595, aarg:Aargi30884_21960, lmn:LM5578_2599, cbol:CGC65_18015, lmo:lmo0009, pfu:PF0522, lmn:LM5578_2098, opr:Ocepr_1794, lmo:lmo1588, vei:Veis_0353, fbt:D770_25305, lmt:LMRG_02147, lagg:B0E33_10030, lmos:LMOSLCC7179_0825, lmn:LM5578_2973, mpc:Mar181_0042, lmt:LMRG_01380, kcr:Kcr_0501, lmoe:BN418_1868, lms:LMLG_0127, lmt:LMRG_02467, osg:BST96_03970, lmo:lmo1589, car:cauri_1343, hdi:HDIA_0807, lmo:lmo1260

Subsystem: Arginine and proline metabolism